One subsystem of AGORA2 Aeromonas veronii AMC34, a genome-scale metabolic model of Aeromonas veronii AMC34, version 2.01: 9 reactions and 9 genes.

1. 1-Phosphatidyl-1D-Myo-Inositol-3, 4-Bisphosphate 4-Phosphohydrolase, EC 3.1.3.66
   H2O + 1-phosphatidyl-1D-myo-inositol 3,4-bisphosphate(5-) → 1-phosphatidyl-1D-myo-inositol 3-phosphate(3-) + phosphate  (cytosol)
   Genes: HMPREF1168_RS10115 or HMPREF1168_RS00035 or HMPREF1168_RS06725
   Rhea 17196; KEGG R07299

2. Phosphatidylinositol-3, 4, 5-Trisphosphate 3-Phosphatase, EC 3.1.3.67
   H2O + 1-phosphatidyl-1D-myo-inositol 3,4-bisphosphate(5-) → 1-phosphatidyl-1D-myo-inositol 4-phosphate(3-) + phosphate  (cytosol)
   Genes: WP_005345807.1

3. Inositol-1, 3-Bisphosphate 3-Phosphatase, EC 3.1.3.64
   H2O + 1D-myo-Inositol 1,3-bisphosphate → 1D-myo-inositol 1-phosphate(2-) + phosphate  (cytosol)
   Genes: WP_005345807.1
   MetaNetX MNXR101563

4. Myo-Inositol 1-Phosphatase, EC 3.1.3.25
   H2O + 1D-myo-inositol 1-phosphate(2-) → myo-inositol + phosphate  (cytosol)
   Genes: HMPREF1168_RS16435
   Rhea 27673; KEGG R01185; MetaNetX MNXR101570

5. Inositol-1, 4, 5-Trisphosphate 3-Kinase
   ATP + 1D-myo-inositol 1,4,5-trisphosphate(6-) → ADP + H+ + 1D-myo-inositol 1,3,4,5-tetrakisphosphate(8-)  (cytosol)
   Genes: HMPREF1168_RS17285 or WP_005347034.1
   MetaNetX MNXR101564

6. Inositol-3, 4-Bisphosphate 4-Phosphatase, EC 3.1.3.66
   H2O + 1D-myo-Inositol 3,4-bisphosphate → 1D-myo-inositol 3-phosphate(2-) + phosphate  (cytosol)
   Genes: HMPREF1168_RS10115 or HMPREF1168_RS00035 or HMPREF1168_RS06725
   MetaNetX MNXR100776

7. Myo-Inositol 3-Phosphatase, EC 3.1.3.25
   H2O + 1D-myo-inositol 3-phosphate(2-) → myo-inositol + phosphate  (cytosol)
   Genes: HMPREF1168_RS16435
   Rhea 30742; KEGG R01187; MetaNetX MNXR101574

8. Myo-Inositol 4-Phosphatase, EC 3.1.3.25
   H2O + 1D-myo-inositol 4-phosphate(2-) → myo-inositol + phosphate  (cytosol)
   Genes: HMPREF1168_RS16435
   Rhea 30738; KEGG R01186; MetaNetX MNXR101579

9. myo-Inositol-hexakisphosphate 6-phosphohydrolase
   H2O + myo-inositol hexakisphosphate(12-) ⇌ myo-inositol 1,3,4,5,6-pentakisphosphate(10-) + phosphate  (cytosol)
   Genes: HMPREF1168_RS05645 or HMPREF1168_RS01125

Genes: HMPREF1168_RS10115, HMPREF1168_RS00035, HMPREF1168_RS06725, WP_005345807.1, HMPREF1168_RS17285, WP_005347034.1, HMPREF1168_RS16435, HMPREF1168_RS05645, HMPREF1168_RS01125

Subsystem: Inositol phosphate metabolism